One subsystem of Path2Models BMID000000141144, a genome-scale metabolic model of Pseudomonas fluorescens (strain Pf0-1): 20 reactions and 74 genes.
The model assigns no subsystems; reactions are grouped by the KEGG pathway of their KEGG reaction, so a group may be only a fragment of its pathway. Arrows are two-way because the pipeline did not curate directions.

reaction | equation | compartment | EC | gene rule | PMID
(S)-3-Hydroxybutanoyl-CoA hydro-lyase | H2O + crotonoyl-CoA(4-) <-> (S)-3-hydroxybutanoyl-CoA(4-) | intracellular | 4.2.1.-, 4.2.1.116, 4.2.1.17, 4.2.1.55 | Pfl01_1740 or Pfl01_1744 or Pfl01_2866 or Pfl01_2882 or Pfl01_3879 or MetaCyc_GJBD_1370_MONOMER or MetaCyc_GJBD_2910_MONOMER or MetaCyc_GJBD_3175_MONOMER or MetaCyc_GJBD_4003_MONOMER | -
(S)-3-Hydroxybutanoyl-CoA:NADP+ oxidoreductase | H(+) + acetoacetyl-CoA(4-) + NADPH <-> (S)-3-hydroxybutanoyl-CoA(4-) + NADP(+) | intracellular | 1.1.1.157, 1.1.1.35 | Pfl01_5232 or Pfl01_1740 or Pfl01_2754 or Pfl01_3879 | -
4-hydroxybenzoate,NADPH:oxygen oxidoreductase (3-hydroxylating) | H2O + 3,4-dihydroxybenzoate + NADP(+) <-> H(+) + 4-hydroxybenzoate + dioxygen + NADPH | intracellular | 1.14.13.2, 1.14.13.33 | Pfl01_4478 or MetaCyc_GJBD_4544_MONOMER | -
4-Hydroxybenzoyl-CoA hydrolase | H2O + 4-hydroxybenzoyl-CoA(4-) <-> H(+) + CoA + 4-hydroxybenzoate | intracellular | 3.1.2.23 | Pfl01_4406 or MetaCyc_GJBD_4472_MONOMER | -
4-Hydroxybenzoate:CoA ligase (AMP-forming) | diphosphate(3-) + AMP + 4-hydroxybenzoyl-CoA(4-) <-> CoA + 4-hydroxybenzoate + ATP | intracellular | 6.2.1.27 | Pfl01_4406 | -
4-hydroxybenzoate,NADH:oxygen oxidoreductase (3-hydroxylating) | H2O + 3,4-dihydroxybenzoate + NAD(+) <-> H(+) + NADH(2-) + 4-hydroxybenzoate + dioxygen | intracellular | 1.14.13.33 | Pfl01_4478 | -
(1R,6S)-1,6-dihydroxycyclohexa-2,4-diene-1-carboxylate:NAD+ oxidoreductase (decarboxylating) | NADH(2-) + CO(2) + catechol <-> (1R,6S)-1,6-dihydroxycyclohexa-2,4-diene-1-carboxylate + NAD(+) | intracellular | 1.3.1.25 | Pfl01_2324 or Pfl01_2965 or MetaCyc_GJBD_2368_MONOMER or MetaCyc_GJBD_3012_MONOMER | -
R05621 | H(+) + NADH(2-) + benzoate + dioxygen <-> (1R,6S)-1,6-dihydroxycyclohexa-2,4-diene-1-carboxylate + NAD(+) | intracellular | 1.14.12.10 | Pfl01_2321 or Pfl01_2322 or Pfl01_2323 or Pfl01_2966 or Pfl01_2967 or Pfl01_2968 or MetaCyc_GJBD_2365_MONOMER or MetaCyc_GJBD_3015_MONOMER | -
R05622 | H(+) + benzoate + dioxygen + NADPH <-> (1R,6S)-1,6-dihydroxycyclohexa-2,4-diene-1-carboxylate + NADP(+) | intracellular | 1.14.12.10 | Pfl01_2321 or Pfl01_2322 or Pfl01_2323 or Pfl01_2966 or Pfl01_2967 or Pfl01_2968 | -
acetaldehyde:NAD+ oxidoreductase (CoA-acetylating) | H(+) + NADH(2-) + acetyl-CoA(4-) <-> CoA + acetaldehyde + NAD(+) | intracellular | 1.2.1.10 | MetaCyc_GJBD_560_MONOMER or MetaCyc_GJBD_846_MONOMER or MetaCyc_GJBD_2305_MONOMER or MetaCyc_GJBD_2350_MONOMER or MetaCyc_GJBD_2409_MONOMER or MetaCyc_GJBD_2538_MONOMER or MetaCyc_GJBD_3272_MONOMER or MetaCyc_GJBD_3321_MONOMER or MetaCyc_GJBD_3324_MONOMER or MetaCyc_GJBD_5434_MONOMER | -
Protocatechuate:oxygen 3,4-oxidoreductase (decyclizing) | 2 H(+) + 3-carboxy-cis,cis-muconate(3-) <-> 3,4-dihydroxybenzoate + dioxygen | intracellular | 1.13.11.3 | Pfl01_1270 or Pfl01_1271 or MetaCyc_GJBD_1291_MONOMER or MetaCyc_GJBD_1292_MONOMER | -
Catechol:oxygen 1,2-oxidoreductase(decyclizing) | 2 H(+) + cis,cis-muconate <-> catechol + dioxygen | intracellular | 1.13.11.1 | Pfl01_2327 or Pfl01_2961 or MetaCyc_GJBD_2371_MONOMER | -
Acetyl-CoA:acetyl-CoA C-acetyltransferase | CoA + acetoacetyl-CoA(4-) <-> 2 acetyl-CoA(4-) | intracellular | 2.3.1.16, 2.3.1.9 | Pfl01_0656 or Pfl01_1739 or Pfl01_2074 or Pfl01_2868 | -
Succinyl-CoA:acetyl-CoA C-acyltransferase | CoA + 3-oxoadipyl-CoA(5-) <-> acetyl-CoA(4-) + succinyl-CoA(5-) | intracellular | 2.3.1.-, 2.3.1.16, 2.3.1.174 | Pfl01_1269 or Pfl01_3878 or Pfl01_4096 | -
2-Carboxy-2,5-dihydro-5-oxofuran-2-acetate lyase (decyclizing) | H(+) + 3-carboxy-cis,cis-muconate(3-) <-> 2-(carboxylatomethyl)-5-oxo-2,5-dihydro-2-furoate(2-) | intracellular | 5.5.1.2 | Pfl01_1273 or MetaCyc_GJBD_1294_MONOMER | -
4-Carboxymuconolactone carboxy-lyase | H(+) + 2-(carboxylatomethyl)-5-oxo-2,5-dihydro-2-furoate(2-) <-> CO(2) + 5-oxo-4,5-dihydro-2-furylacetate | intracellular | 4.1.1.44 | Pfl01_0832 or Pfl01_1275 or Pfl01_3235 or Pfl01_3780 or MetaCyc_GJBD_2852_MONOMER or MetaCyc_GJBD_3832_MONOMER or MetaCyc_GJBD_850_MONOMER or MetaCyc_GJBD_1296_MONOMER or MetaCyc_GJBD_3283_MONOMER | -
4-carboxymethylbut-3-en-4-olide enol-lactonohydrolase | H2O + 5-oxo-4,5-dihydro-2-furylacetate <-> H(+) + 3-oxoadipate | intracellular | 3.1.1.24 | Pfl01_1274 or MetaCyc_GJBD_1295_MONOMER or MetaCyc_GJBD_3280_MONOMER | -
5-oxo-2,5-dihydrofuran-2-acetate delta3-delat2-isomerase | 5-oxo-2,5-dihydro-2-furylacetate <-> 5-oxo-4,5-dihydro-2-furylacetate | intracellular | 5.3.3.4 | Pfl01_2326 or Pfl01_2962 or MetaCyc_GJBD_2370_MONOMER or MetaCyc_GJBD_3009_MONOMER | -
2,5-Dihydro-5-oxofuran-2-acetate lyase (decyclizing) | H(+) + cis,cis-muconate <-> 5-oxo-2,5-dihydro-2-furylacetate | intracellular | 5.5.1.1 | Pfl01_2325 or Pfl01_2963 or MetaCyc_GJBD_2369_MONOMER or MetaCyc_GJBD_3010_MONOMER | -
R03966 | (3E)-2-oxohex-3-enedioate <-> (3E)-2-oxohex-3-enedioate | intracellular | 5.3.2.-, 5.3.2.6 | Pfl01_0300 | -

Genes: Pfl01_1740, Pfl01_1744, Pfl01_2866, Pfl01_2882, Pfl01_3879, MetaCyc_GJBD_1370_MONOMER, MetaCyc_GJBD_2910_MONOMER, MetaCyc_GJBD_3175_MONOMER, MetaCyc_GJBD_4003_MONOMER, Pfl01_0656, Pfl01_1739, Pfl01_2074, Pfl01_2868, Pfl01_4406, MetaCyc_GJBD_4472_MONOMER, Pfl01_4478, MetaCyc_GJBD_4544_MONOMER, Pfl01_1270, Pfl01_1271, MetaCyc_GJBD_1291_MONOMER, MetaCyc_GJBD_1292_MONOMER, Pfl01_1273, MetaCyc_GJBD_1294_MONOMER, Pfl01_0832, Pfl01_1275, Pfl01_3235, Pfl01_3780, MetaCyc_GJBD_2852_MONOMER, MetaCyc_GJBD_3832_MONOMER, MetaCyc_GJBD_850_MONOMER, MetaCyc_GJBD_1296_MONOMER, MetaCyc_GJBD_3283_MONOMER, Pfl01_5232, Pfl01_2754, Pfl01_1269, Pfl01_3878, Pfl01_4096, Pfl01_2324, Pfl01_2965, MetaCyc_GJBD_2368_MONOMER, MetaCyc_GJBD_3012_MONOMER, Pfl01_1274, MetaCyc_GJBD_1295_MONOMER, MetaCyc_GJBD_3280_MONOMER, Pfl01_2326, Pfl01_2962, MetaCyc_GJBD_2370_MONOMER, MetaCyc_GJBD_3009_MONOMER, Pfl01_2325, Pfl01_2963, MetaCyc_GJBD_2369_MONOMER, MetaCyc_GJBD_3010_MONOMER, Pfl01_2327, Pfl01_2961, MetaCyc_GJBD_2371_MONOMER, Pfl01_2321, Pfl01_2322, Pfl01_2323, Pfl01_2966, Pfl01_2967, Pfl01_2968, MetaCyc_GJBD_2365_MONOMER, MetaCyc_GJBD_3015_MONOMER, Pfl01_0300, MetaCyc_GJBD_560_MONOMER, MetaCyc_GJBD_846_MONOMER, MetaCyc_GJBD_2305_MONOMER, MetaCyc_GJBD_2350_MONOMER, MetaCyc_GJBD_2409_MONOMER, MetaCyc_GJBD_2538_MONOMER, MetaCyc_GJBD_3272_MONOMER, MetaCyc_GJBD_3321_MONOMER, MetaCyc_GJBD_3324_MONOMER, MetaCyc_GJBD_5434_MONOMER

Subsystem: Benzoate degradation